A KEGG organism pathway
Organism: Staphylococcus aureus subsp. aureus Mu50 (MRSA/VISA) (Prokaryotes > Bacteria > Bacilli > Staphylococcus)
Genes are placed on KEGG's reference pathway by orthology. The organism may not use every step.

## Reaction sequence 1
1. UDP-N-acetyl-alpha-D-glucosamine => UDP-2-acetamido-2,6-dideoxy-beta-L-arabino-hexos-4-ulose. UDP-N-acetyl-alpha-D-glucosamine <=> UDP-2-acetamido-2,6-dideoxy-beta-L-arabino-hexos-4-ulose + H2O (R09697, EC 4.2.1.115). Catalysed by UDP-N-acetylglucosamine 4,6-dehydratase: capE (SAV0153).
2. UDP-2-acetamido-2,6-dideoxy-beta-L-arabino-hexos-4-ulose <=> UDP-2-acetamido-2,6-dideoxy-beta-L-lyxo-4-hexulose (R12553, EC 1.1.1.367). Catalysed by UDP-2-acetamido-2,6-beta-L-arabino-hexul-4-ose reductase: capF (SAV0154).
3. UDP-2-acetamido-2,6-dideoxy-beta-L-lyxo-4-hexulose => UDP-2-acetamido-2,6-dideoxy-beta-L-talose. UDP-2-acetamido-2,6-dideoxy-beta-L-lyxo-4-hexulose + NADPH + H+ <=> UDP-2-acetamido-2,6-dideoxy-beta-L-talose + NADP+ (R12552, EC 1.1.1.367). Catalysed by UDP-2-acetamido-2,6-beta-L-arabino-hexul-4-ose reductase: capF.
4. UDP-2-acetamido-2,6-dideoxy-beta-L-talose <=> UDP-N-acetyl-beta-L-fucosamine (R10676, EC 5.1.3.28). Catalysed by UDP-N-acetyl-L-fucosamine synthase: capG (SAV0155).

## Reaction sequence 2
1. UDP-N-acetyl-alpha-D-glucosamine <=> UDP-N-acetyl-D-mannosamine (R00420, EC 5.1.3.14). Catalysed by UDP-N-acetylglucosamine 2-epimerase (non-hydrolysing): capP (SAV0164), mnaA (SAV2111).
2. UDP-N-acetyl-D-mannosamine => UDP-N-acetyl-D-mannosaminouronate. UDP-N-acetyl-D-mannosamine + 2 NAD+ + H2O <=> UDP-N-acetyl-D-mannosaminouronate + 2 NADH + 2 H+ (R03317, EC 1.1.1.336). Catalysed by UDP-N-acetyl-D-mannosaminuronic acid dehydrogenase: capO (SAV0163).

## Further reactions
UDP-N-acetyl-alpha-D-glucosamine => UDP-2-acetamido-4-dehydro-2,6-dideoxyglucose. UDP-N-acetyl-alpha-D-glucosamine <=> UDP-2-acetamido-4-dehydro-2,6-dideoxyglucose + H2O (R10266, EC 4.2.1.135). Catalysed by UDP-N-acetylglucosamine 4,6-dehydratase: capD (SAV0152).
N-Acetylneuraminate => N-Acetyl-D-mannosamine. N-Acetylneuraminate <=> N-Acetyl-D-mannosamine + Pyruvate (R01811, EC 4.1.3.3). Catalysed by N-acetylneuraminate lyase: nanA (SAV0315).
D-Glucose 1-phosphate <=> UDP-glucose. UTP + D-Glucose 1-phosphate <=> Diphosphate + UDP-glucose (R00289, EC 2.7.7.9). Catalysed by UTP--glucose-1-phosphate uridylyltransferase: gtaB (SAV2500).
N-Acetyl-alpha-D-glucosamine 1-phosphate => UDP-N-acetyl-alpha-D-glucosamine. UTP + N-Acetyl-alpha-D-glucosamine 1-phosphate <=> Diphosphate + UDP-N-acetyl-alpha-D-glucosamine (R00416, EC 2.7.7.23). Catalysed by bifunctional UDP-N-acetylglucosamine pyrophosphorylase / glucosamine-1-phosphate N-acetyltransferase: gcaD (SAV0499).

This pathway is O-Antigen nucleotide sugar biosynthesis - Staphylococcus aureus subsp. aureus Mu50 (MRSA/VISA).
KEGG pathway sav00541
Class: Metabolism > Glycan biosynthesis and metabolism

## Modules complete in this genome
UDP-L-FucNAc biosynthesis, UDP-GlcNAc => UDP-L-FucNAc (M00923)
UDP-ManNAcA biosynthesis, UDP-GlcNAc => UDP-ManNAcA (M01014)
